Metabolic pathways - Sinorhizobium meliloti AK83 (part 1 of 9)
KEGG pathway smk01100
Organism: Sinorhizobium meliloti AK83 (Prokaryotes > Bacteria > Alphaproteobacteria > Sinorhizobium)
The steps and any description are KEGG's general ones. This genome's genes are matched to them by orthology.
Class: Pathway map

## Fatty acid biosynthesis, elongation (module M00083, complete in this genome)
Step 1: Acetyl-[acyl-carrier protein] + Malonyl-[acyl-carrier protein] <=> Acetoacetyl-[acp]. Acetyl-[acyl-carrier protein] + Malonyl-[acyl-carrier protein] <=> Acetoacetyl-[acp] + CO2 + Acyl-carrier protein (R04355, EC 2.3.1.179, 2.3.1.41). Catalysed by 3-oxoacyl-[acyl-carrier-protein] synthase I: Sinme_3574; 3-oxoacyl-[acyl-carrier-protein] synthase II: Sinme_0940, Sinme_1910, Sinme_1911.
Step 2: Acetoacetyl-[acp] <=> (3R)-3-Hydroxybutanoyl-[acyl-carrier protein]. (3R)-3-Hydroxybutanoyl-[acyl-carrier protein] + NADP+ <=> Acetoacetyl-[acp] + NADPH + H+ (R04533, EC 1.1.1.100). Catalysed by 3-oxoacyl-[acyl-carrier protein] reductase: Sinme_0938, Sinme_3066, Sinme_3693, Sinme_3728, Sinme_5275, Sinme_5859, Sinme_6332.
Step 3: (3R)-3-Hydroxybutanoyl-[acyl-carrier protein] <=> But-2-enoyl-[acyl-carrier protein]. (3R)-3-Hydroxybutanoyl-[acyl-carrier protein] <=> But-2-enoyl-[acyl-carrier protein] + H2O (R04428, EC 4.2.1.59). Catalysed by 3-hydroxyacyl-[acyl-carrier protein] dehydratase / trans-2-decenoyl-[acyl-carrier protein] isomerase: Sinme_3575; 3-hydroxyacyl-[acyl-carrier-protein] dehydratase: Sinme_1307, Sinme_1912.
Step 4: But-2-enoyl-[acyl-carrier protein] <=> Butyryl-[acp]. Butyryl-[acp] + NAD+ <=> But-2-enoyl-[acyl-carrier protein] + NADH + H+ (R04429, EC 1.3.1.9). Catalysed by enoyl-[acyl-carrier protein] reductase I: Sinme_0605, Sinme_3573. Alternatively: Butyryl-[acp] + NADP+ <=> But-2-enoyl-[acyl-carrier protein] + NADPH + H+ (R04430, EC 1.3.1.10). Catalysed by enoyl-[acyl-carrier protein] reductase I: Sinme_0605, Sinme_3573.
Step 5: Butyryl-[acp] + Malonyl-[acyl-carrier protein] <=> 3-Oxohexanoyl-[acp]. Butyryl-[acp] + Malonyl-[acyl-carrier protein] <=> 3-Oxohexanoyl-[acp] + CO2 + Acyl-carrier protein (R04952, EC 2.3.1.179, 2.3.1.41). Catalysed by 3-oxoacyl-[acyl-carrier-protein] synthase I: Sinme_3574; 3-oxoacyl-[acyl-carrier-protein] synthase II: Sinme_0940, Sinme_1910, Sinme_1911.
Step 6: 3-Oxohexanoyl-[acp] <=> (3R)-3-Hydroxyhexanoyl-[acyl-carrier protein]. (3R)-3-Hydroxyhexanoyl-[acyl-carrier protein] + NADP+ <=> 3-Oxohexanoyl-[acp] + NADPH + H+ (R04953, EC 1.1.1.100). Catalysed by 3-oxoacyl-[acyl-carrier protein] reductase: Sinme_0938, Sinme_3066, Sinme_3693, Sinme_3728, Sinme_5275, Sinme_5859, Sinme_6332.
Step 7: (3R)-3-Hydroxyhexanoyl-[acyl-carrier protein] <=> trans-Hex-2-enoyl-[acp]. (3R)-3-Hydroxyhexanoyl-[acyl-carrier protein] <=> trans-Hex-2-enoyl-[acp] + H2O (R04954, EC 4.2.1.59). Catalysed by 3-hydroxyacyl-[acyl-carrier protein] dehydratase / trans-2-decenoyl-[acyl-carrier protein] isomerase: Sinme_3575; 3-hydroxyacyl-[acyl-carrier-protein] dehydratase: Sinme_1307, Sinme_1912.
Step 8: trans-Hex-2-enoyl-[acp] <=> Hexanoyl-[acp]. Hexanoyl-[acp] + NAD+ <=> trans-Hex-2-enoyl-[acp] + NADH + H+ (R04955, EC 1.3.1.9). Catalysed by enoyl-[acyl-carrier protein] reductase I: Sinme_0605, Sinme_3573. Alternatively: Hexanoyl-[acp] + NADP+ <=> trans-Hex-2-enoyl-[acp] + NADPH + H+ (R04956, EC 1.3.1.10). Catalysed by enoyl-[acyl-carrier protein] reductase I: Sinme_0605, Sinme_3573.
Step 9: Hexanoyl-[acp] + Malonyl-[acyl-carrier protein] <=> 3-Oxooctanoyl-[acp]. Hexanoyl-[acp] + Malonyl-[acyl-carrier protein] <=> 3-Oxooctanoyl-[acp] + CO2 + Acyl-carrier protein (R04957, EC 2.3.1.179, 2.3.1.41). Catalysed by 3-oxoacyl-[acyl-carrier-protein] synthase I: Sinme_3574; 3-oxoacyl-[acyl-carrier-protein] synthase II: Sinme_0940, Sinme_1910, Sinme_1911.
Step 10: 3-Oxooctanoyl-[acp] <=> (3R)-3-Hydroxyoctanoyl-[acyl-carrier protein]. (3R)-3-Hydroxyoctanoyl-[acyl-carrier protein] + NADP+ <=> 3-Oxooctanoyl-[acp] + NADPH + H+ (R04536, EC 1.1.1.100). Catalysed by 3-oxoacyl-[acyl-carrier protein] reductase: Sinme_0938, Sinme_3066, Sinme_3693, Sinme_3728, Sinme_5275, Sinme_5859, Sinme_6332.
Step 11: (3R)-3-Hydroxyoctanoyl-[acyl-carrier protein] <=> trans-Oct-2-enoyl-[acp]. (3R)-3-Hydroxyoctanoyl-[acyl-carrier protein] <=> trans-Oct-2-enoyl-[acp] + H2O (R04537, EC 4.2.1.59). Catalysed by 3-hydroxyacyl-[acyl-carrier protein] dehydratase / trans-2-decenoyl-[acyl-carrier protein] isomerase: Sinme_3575; 3-hydroxyacyl-[acyl-carrier-protein] dehydratase: Sinme_1307, Sinme_1912.
Step 12: trans-Oct-2-enoyl-[acp] <=> Octanoyl-[acp]. Octanoyl-[acp] + NAD+ <=> trans-Oct-2-enoyl-[acp] + NADH + H+ (R04958, EC 1.3.1.9). Catalysed by enoyl-[acyl-carrier protein] reductase I: Sinme_0605, Sinme_3573. Alternatively: Octanoyl-[acp] + NADP+ <=> trans-Oct-2-enoyl-[acp] + NADPH + H+ (R04959, EC 1.3.1.10). Catalysed by enoyl-[acyl-carrier protein] reductase I: Sinme_0605, Sinme_3573.
Step 13: Octanoyl-[acp] + Malonyl-[acyl-carrier protein] <=> 3-Oxodecanoyl-[acp]. Octanoyl-[acp] + Malonyl-[acyl-carrier protein] <=> 3-Oxodecanoyl-[acp] + CO2 + Acyl-carrier protein (R04960, EC 2.3.1.179, 2.3.1.41). Catalysed by 3-oxoacyl-[acyl-carrier-protein] synthase I: Sinme_3574; 3-oxoacyl-[acyl-carrier-protein] synthase II: Sinme_0940, Sinme_1910, Sinme_1911.
Step 14: 3-Oxodecanoyl-[acp] <=> (3R)-3-Hydroxydecanoyl-[acyl-carrier protein]. (3R)-3-Hydroxydecanoyl-[acyl-carrier protein] + NADP+ <=> 3-Oxodecanoyl-[acp] + NADPH (R04534, EC 1.1.1.100). Catalysed by 3-oxoacyl-[acyl-carrier protein] reductase: Sinme_0938, Sinme_3066, Sinme_3693, Sinme_3728, Sinme_5275, Sinme_5859, Sinme_6332.
Step 15: (3R)-3-Hydroxydecanoyl-[acyl-carrier protein] <=> trans-Dec-2-enoyl-[acp]. (3R)-3-Hydroxydecanoyl-[acyl-carrier protein] <=> trans-Dec-2-enoyl-[acp] + H2O (R04535, EC 4.2.1.59). Catalysed by 3-hydroxyacyl-[acyl-carrier protein] dehydratase / trans-2-decenoyl-[acyl-carrier protein] isomerase: Sinme_3575; 3-hydroxyacyl-[acyl-carrier-protein] dehydratase: Sinme_1307, Sinme_1912.
Step 16: trans-Dec-2-enoyl-[acp] <=> Decanoyl-[acp]. Decanoyl-[acp] + NAD+ <=> trans-Dec-2-enoyl-[acp] + NADH + H+ (R04961, EC 1.3.1.9). Catalysed by enoyl-[acyl-carrier protein] reductase I: Sinme_0605, Sinme_3573. Alternatively: Decanoyl-[acp] + NADP+ <=> trans-Dec-2-enoyl-[acp] + NADPH + H+ (R04962, EC 1.3.1.10). Catalysed by enoyl-[acyl-carrier protein] reductase I: Sinme_0605, Sinme_3573.
Step 17: Decanoyl-[acp] + Malonyl-[acyl-carrier protein] <=> 3-Oxododecanoyl-[acp]. Decanoyl-[acp] + Malonyl-[acyl-carrier protein] <=> 3-Oxododecanoyl-[acp] + CO2 + Acyl-carrier protein (R04963, EC 2.3.1.179, 2.3.1.41). Catalysed by 3-oxoacyl-[acyl-carrier-protein] synthase I: Sinme_3574; 3-oxoacyl-[acyl-carrier-protein] synthase II: Sinme_0940, Sinme_1910, Sinme_1911.
Step 18: 3-Oxododecanoyl-[acp] <=> (3R)-3-Hydroxydodecanoyl-[acyl-carrier protein]. (3R)-3-Hydroxydodecanoyl-[acyl-carrier protein] + NADP+ <=> 3-Oxododecanoyl-[acp] + NADPH + H+ (R04964, EC 1.1.1.100). Catalysed by 3-oxoacyl-[acyl-carrier protein] reductase: Sinme_0938, Sinme_3066, Sinme_3693, Sinme_3728, Sinme_5275, Sinme_5859, Sinme_6332.
Step 19: (3R)-3-Hydroxydodecanoyl-[acyl-carrier protein] <=> trans-Dodec-2-enoyl-[acp]. (3R)-3-Hydroxydodecanoyl-[acyl-carrier protein] <=> trans-Dodec-2-enoyl-[acp] + H2O (R04965, EC 4.2.1.59). Catalysed by 3-hydroxyacyl-[acyl-carrier protein] dehydratase / trans-2-decenoyl-[acyl-carrier protein] isomerase: Sinme_3575; 3-hydroxyacyl-[acyl-carrier-protein] dehydratase: Sinme_1307, Sinme_1912.
Step 20: trans-Dodec-2-enoyl-[acp] <=> Dodecanoyl-[acyl-carrier protein]. Dodecanoyl-[acyl-carrier protein] + NAD+ <=> trans-Dodec-2-enoyl-[acp] + NADH + H+ (R04724, EC 1.3.1.9). Catalysed by enoyl-[acyl-carrier protein] reductase I: Sinme_0605, Sinme_3573. Alternatively: Dodecanoyl-[acyl-carrier protein] + NADP+ <=> trans-Dodec-2-enoyl-[acp] + NADPH + H+ (R04725, EC 1.3.1.10). Catalysed by enoyl-[acyl-carrier protein] reductase I: Sinme_0605, Sinme_3573.
Step 21: Dodecanoyl-[acyl-carrier protein] + Malonyl-[acyl-carrier protein] <=> 3-Oxotetradecanoyl-[acp]. Dodecanoyl-[acyl-carrier protein] + Malonyl-[acyl-carrier protein] <=> 3-Oxotetradecanoyl-[acp] + CO2 + Acyl-carrier protein (R04726, EC 2.3.1.179, 2.3.1.41). Catalysed by 3-oxoacyl-[acyl-carrier-protein] synthase I: Sinme_3574; 3-oxoacyl-[acyl-carrier-protein] synthase II: Sinme_0940, Sinme_1910, Sinme_1911.
Step 22: 3-Oxotetradecanoyl-[acp] <=> (3R)-3-Hydroxytetradecanoyl-[acyl-carrier protein]. (3R)-3-Hydroxytetradecanoyl-[acyl-carrier protein] + NADP+ <=> 3-Oxotetradecanoyl-[acp] + NADPH + H+ (R04566, EC 1.1.1.100). Catalysed by 3-oxoacyl-[acyl-carrier protein] reductase: Sinme_0938, Sinme_3066, Sinme_3693, Sinme_3728, Sinme_5275, Sinme_5859, Sinme_6332.
Step 23: (3R)-3-Hydroxytetradecanoyl-[acyl-carrier protein] <=> trans-Tetradec-2-enoyl-[acp]. (3R)-3-Hydroxytetradecanoyl-[acyl-carrier protein] <=> trans-Tetradec-2-enoyl-[acp] + H2O (R04568, EC 4.2.1.59). Catalysed by 3-hydroxyacyl-[acyl-carrier protein] dehydratase / trans-2-decenoyl-[acyl-carrier protein] isomerase: Sinme_3575; 3-hydroxyacyl-[acyl-carrier-protein] dehydratase: Sinme_1307, Sinme_1912.
Step 24: trans-Tetradec-2-enoyl-[acp] <=> Tetradecanoyl-[acp]. Tetradecanoyl-[acp] + NAD+ <=> trans-Tetradec-2-enoyl-[acp] + NADH + H+ (R04966, EC 1.3.1.9). Catalysed by enoyl-[acyl-carrier protein] reductase I: Sinme_0605, Sinme_3573. Alternatively: Tetradecanoyl-[acp] + NADP+ <=> trans-Tetradec-2-enoyl-[acp] + NADPH + H+ (R04967, EC 1.3.1.10). Catalysed by enoyl-[acyl-carrier protein] reductase I: Sinme_0605, Sinme_3573.
Step 25: Tetradecanoyl-[acp] + Malonyl-[acyl-carrier protein] <=> 3-Oxohexadecanoyl-[acp]. Tetradecanoyl-[acp] + Malonyl-[acyl-carrier protein] <=> 3-Oxohexadecanoyl-[acp] + CO2 + Acyl-carrier protein (R04968, EC 2.3.1.179, 2.3.1.41). Catalysed by 3-oxoacyl-[acyl-carrier-protein] synthase I: Sinme_3574; 3-oxoacyl-[acyl-carrier-protein] synthase II: Sinme_0940, Sinme_1910, Sinme_1911.
Step 26: 3-Oxohexadecanoyl-[acp] <=> (3R)-3-Hydroxypalmitoyl-[acyl-carrier protein]. (3R)-3-Hydroxypalmitoyl-[acyl-carrier protein] + NADP+ <=> 3-Oxohexadecanoyl-[acp] + NADPH + H+ (R04543, EC 1.1.1.100). Catalysed by 3-oxoacyl-[acyl-carrier protein] reductase: Sinme_0938, Sinme_3066, Sinme_3693, Sinme_3728, Sinme_5275, Sinme_5859, Sinme_6332.
Step 27: (3R)-3-Hydroxypalmitoyl-[acyl-carrier protein] <=> trans-Hexadec-2-enoyl-[acp]. (3R)-3-Hydroxypalmitoyl-[acyl-carrier protein] <=> trans-Hexadec-2-enoyl-[acp] + H2O (R04544, EC 4.2.1.59). Catalysed by 3-hydroxyacyl-[acyl-carrier protein] dehydratase / trans-2-decenoyl-[acyl-carrier protein] isomerase: Sinme_3575; 3-hydroxyacyl-[acyl-carrier-protein] dehydratase: Sinme_1307, Sinme_1912.
Step 28: trans-Hexadec-2-enoyl-[acp] <=> Hexadecanoyl-[acp]. Hexadecanoyl-[acp] + NAD+ <=> trans-Hexadec-2-enoyl-[acp] + NADH + H+ (R04969, EC 1.3.1.9). Catalysed by enoyl-[acyl-carrier protein] reductase I: Sinme_0605, Sinme_3573. Alternatively: Hexadecanoyl-[acp] + NADP+ <=> trans-Hexadec-2-enoyl-[acp] + NADPH + H+ (R04970, EC 1.3.1.10). Catalysed by enoyl-[acyl-carrier protein] reductase I: Sinme_0605, Sinme_3573.

## Reductive pentose phosphate cycle (Calvin cycle) (module M00165, complete in this genome)
Step 1: CO2 + D-Ribulose 1,5-bisphosphate <=> 3-Phospho-D-glycerate. D-Ribulose 1,5-bisphosphate + CO2 + H2O <=> 2 3-Phospho-D-glycerate (R00024, EC 4.1.1.39). Catalysed by ribulose-bisphosphate carboxylase large chain: Sinme_3974; ribulose-bisphosphate carboxylase small chain: Sinme_3975.
Step 2: 3-Phospho-D-glycerate <=> 3-Phospho-D-glyceroyl phosphate. ATP + 3-Phospho-D-glycerate <=> ADP + 3-Phospho-D-glyceroyl phosphate (R01512, EC 2.7.2.3). Catalysed by phosphoglycerate kinase: Sinme_2821.
Step 3: 3-Phospho-D-glyceroyl phosphate <=> D-Glyceraldehyde 3-phosphate. D-Glyceraldehyde 3-phosphate + Orthophosphate + NAD+ <=> 3-Phospho-D-glyceroyl phosphate + NADH + H+ (R01061, EC 1.2.1.12). Catalysed by glyceraldehyde 3-phosphate dehydrogenase (phosphorylating): Sinme_2819.
Step 4: D-Glyceraldehyde 3-phosphate <=> Glycerone phosphate (R01015, EC 5.3.1.1). Catalysed by triosephosphate isomerase (TIM): Sinme_1238.
Step 5: D-Glyceraldehyde 3-phosphate + Glycerone phosphate <=> D-Fructose 1,6-bisphosphate. D-Fructose 1,6-bisphosphate <=> Glycerone phosphate + D-Glyceraldehyde 3-phosphate (R01068, EC 4.1.2.13). Catalysed by fructose-bisphosphate aldolase, class I: Sinme_2822; fructose-bisphosphate aldolase, class II: Sinme_3973, Sinme_4846.
Step 6: D-Fructose 1,6-bisphosphate <=> D-Fructose 6-phosphate. D-Fructose 1,6-bisphosphate + H2O <=> D-Fructose 6-phosphate + Orthophosphate (R00762, EC 3.1.3.11). Catalysed by fructose-1,6-bisphosphatase I: Sinme_3970.
Step 7: D-Fructose 6-phosphate + D-Glyceraldehyde 3-phosphate <=> D-Erythrose 4-phosphate + D-Xylulose 5-phosphate (R01067, EC 2.2.1.1). Catalysed by transketolase: Sinme_1603, Sinme_1604, Sinme_2621, Sinme_2818, Sinme_3972.
Step 8: D-Erythrose 4-phosphate + Glycerone phosphate <=> Sedoheptulose 1,7-bisphosphate. Sedoheptulose 1,7-bisphosphate <=> Glycerone phosphate + D-Erythrose 4-phosphate (R01829, EC 4.1.2.13). Catalysed by fructose-bisphosphate aldolase, class I: Sinme_2822; fructose-bisphosphate aldolase, class II: Sinme_3973, Sinme_4846.
Step 9: From the product of step 7: D-Erythrose 4-phosphate + D-Fructose 6-phosphate <=> Sedoheptulose 7-phosphate + D-Glyceraldehyde 3-phosphate. Sedoheptulose 7-phosphate + D-Glyceraldehyde 3-phosphate <=> D-Erythrose 4-phosphate + D-Fructose 6-phosphate (R08575, EC 2.2.1.2). Catalysed by transaldolase: Sinme_3093.
Step 10: From the product of step 8: Sedoheptulose 1,7-bisphosphate <=> Sedoheptulose 7-phosphate. Reaction R01845. No gene is listed for this step.
Step 11: Sedoheptulose 7-phosphate + D-Glyceraldehyde 3-phosphate <=> D-Ribose 5-phosphate + D-Xylulose 5-phosphate (R01641, EC 2.2.1.1). Catalysed by transketolase: Sinme_1603, Sinme_1604, Sinme_2621, Sinme_2818, Sinme_3972.
Step 12: D-Ribose 5-phosphate <=> D-Ribulose 5-phosphate (R01056, EC 5.3.1.6). Catalysed by ribose 5-phosphate isomerase A: Sinme_1761; ribose 5-phosphate isomerase B: Sinme_3807.
Step 13: From the product of step 11: D-Xylulose 5-phosphate <=> D-Ribulose 5-phosphate. D-Ribulose 5-phosphate <=> D-Xylulose 5-phosphate (R01529, EC 5.1.3.1). Catalysed by ribulose-phosphate 3-epimerase: Sinme_1660, Sinme_3977.
Step 14: D-Ribulose 5-phosphate <=> D-Ribulose 1,5-bisphosphate. ATP + D-Ribulose 5-phosphate <=> ADP + D-Ribulose 1,5-bisphosphate (R01523, EC 2.7.1.19). Catalysed by phosphoribulokinase: Sinme_3971.

## Tetrahydrofolate biosynthesis, GTP => THF (module M00126, complete in this genome)
Step 1: GTP <=> Formamidopyrimidine nucleoside triphosphate. GTP + H2O <=> Formamidopyrimidine nucleoside triphosphate (R00428, EC 3.5.4.16). Catalysed by GTP cyclohydrolase IA: Sinme_1220.
Step 2: Formamidopyrimidine nucleoside triphosphate <=> 2,5-Diaminopyrimidine nucleoside triphosphate. Formamidopyrimidine nucleoside triphosphate + H2O <=> 2,5-Diaminopyrimidine nucleoside triphosphate + Formate (R05046, EC 3.5.4.16). Catalysed by GTP cyclohydrolase IA: Sinme_1220.
Step 3: 2,5-Diaminopyrimidine nucleoside triphosphate <=> 2,5-Diamino-6-(5'-triphosphoryl-3',4'-trihydroxy-2'-oxopentyl)-amino-4-oxopyrimidine (R05048, EC 3.5.4.16). Catalysed by GTP cyclohydrolase IA: Sinme_1220.
Step 4: 2,5-Diamino-6-(5'-triphosphoryl-3',4'-trihydroxy-2'-oxopentyl)-amino-4-oxopyrimidine <=> 7,8-Dihydroneopterin 3'-triphosphate. 7,8-Dihydroneopterin 3'-triphosphate + H2O <=> 2,5-Diamino-6-(5'-triphosphoryl-3',4'-trihydroxy-2'-oxopentyl)-amino-4-oxopyrimidine (R04639, EC 3.5.4.16). Catalysed by GTP cyclohydrolase IA: Sinme_1220.
Step 5: 7,8-Dihydroneopterin 3'-triphosphate <=> Dihydroneopterin phosphate. Reaction R04638. No gene is listed for this step.
Step 6: Dihydroneopterin phosphate <=> 7,8-Dihydroneopterin. Reaction R04621. No gene is listed for this step.
  Alternative to steps 5-6: 7,8-Dihydroneopterin 3'-triphosphate <=> 7,8-Dihydroneopterin. 7,8-Dihydroneopterin 3'-triphosphate + 3 H2O <=> 7,8-Dihydroneopterin + 3 Orthophosphate (R04620, EC 3.1.3.1). Catalysed by alkaline phosphatase D: Sinme_3145.
Step 7: 7,8-Dihydroneopterin <=> 6-(Hydroxymethyl)-7,8-dihydropterin. 7,8-Dihydroneopterin <=> Glycolaldehyde + 6-(Hydroxymethyl)-7,8-dihydropterin (R03504, EC 4.1.2.25). Catalysed by 7,8-dihydroneopterin aldolase/epimerase/oxygenase: Sinme_1715.
Step 8: 6-(Hydroxymethyl)-7,8-dihydropterin <=> 6-Hydroxymethyl-7,8-dihydropterin diphosphate. ATP + 6-(Hydroxymethyl)-7,8-dihydropterin <=> AMP + 6-Hydroxymethyl-7,8-dihydropterin diphosphate (R03503, EC 2.7.6.3). Catalysed by 2-amino-4-hydroxy-6-hydroxymethyldihydropteridine diphosphokinase: Sinme_1714.
Step 9: From the product of step 7: 6-(Hydroxymethyl)-7,8-dihydropterin <=> Dihydropteroate. 6-(Hydroxymethyl)-7,8-dihydropterin + 4-Aminobenzoate <=> Dihydropteroate + H2O (R03066, EC 2.5.1.15). Catalysed by dihydropteroate synthase: Sinme_1716.
Step 10: From the product of step 8: 6-Hydroxymethyl-7,8-dihydropterin diphosphate <=> Dihydropteroate. 6-Hydroxymethyl-7,8-dihydropterin diphosphate + 4-Aminobenzoate <=> Diphosphate + Dihydropteroate (R03067, EC 2.5.1.15). Catalysed by dihydropteroate synthase: Sinme_1716.
Step 11: Dihydropteroate <=> Dihydrofolate. ATP + Dihydropteroate + L-Glutamate <=> ADP + Orthophosphate + Dihydrofolate (R02237, EC 6.3.2.12, 6.3.2.17). Catalysed by dihydrofolate synthase / folylpolyglutamate synthase: Sinme_3362.
Step 12: Dihydrofolate <=> Tetrahydrofolate. Tetrahydrofolate + NAD+ <=> Dihydrofolate + NADH + H+ (R00936, EC 1.5.1.3). Catalysed by dihydrofolate reductase: Sinme_2104. Alternatively: Tetrahydrofolate + NADP+ <=> Dihydrofolate + NADPH + H+ (R00939, EC 1.5.1.3). Catalysed by dihydrofolate reductase: Sinme_2104.

## Pentose phosphate pathway (Pentose phosphate cycle) (module M00004, complete in this genome)
Step 1: beta-D-Glucose 6-phosphate <=> D-Glucono-1,5-lactone 6-phosphate. beta-D-Glucose 6-phosphate + NADP+ <=> D-Glucono-1,5-lactone 6-phosphate + NADPH + H+ (R02736, EC 1.1.1.363, 1.1.1.49). Catalysed by glucose-6-phosphate 1-dehydrogenase: Sinme_0397. Alternatively: beta-D-Glucose 6-phosphate + NAD+ <=> D-Glucono-1,5-lactone 6-phosphate + NADH + H+ (R10907, EC 1.1.1.363). Catalysed by glucose-6-phosphate 1-dehydrogenase: Sinme_0397.
Step 2: D-Glucono-1,5-lactone 6-phosphate <=> 6-Phospho-D-gluconate. D-Glucono-1,5-lactone 6-phosphate + H2O <=> 6-Phospho-D-gluconate (R02035, EC 3.1.1.31). Catalysed by 6-phosphogluconolactonase: Sinme_0396.
Step 3: 6-Phospho-D-gluconate <=> D-Ribulose 5-phosphate. 6-Phospho-D-gluconate + NADP+ <=> D-Ribulose 5-phosphate + CO2 + NADPH + H+ (R01528, EC 1.1.1.44). Catalysed by 6-phosphogluconate dehydrogenase: Sinme_1903. Alternatively: 6-Phospho-D-gluconate + NAD+ <=> D-Ribulose 5-phosphate + CO2 + NADH + H+ (R10221, EC 1.1.1.343). Catalysed by 6-phosphogluconate dehydrogenase: Sinme_1903.
Step 4: D-Ribulose 5-phosphate <=> D-Xylulose 5-phosphate. Reaction R01529 (Sinme_1660, Sinme_3977), as in step 13 of module M00165.
Step 5: From the product of step 3: D-Ribulose 5-phosphate <=> D-Ribose 5-phosphate. Reaction R01056 (Sinme_1761, Sinme_3807), as in step 12 of module M00165.
Step 6: D-Ribose 5-phosphate + D-Xylulose 5-phosphate <=> Sedoheptulose 7-phosphate + D-Glyceraldehyde 3-phosphate. Reaction R01641 (Sinme_1603, Sinme_1604, Sinme_2621, Sinme_2818, Sinme_3972), as in step 11 of module M00165.
Step 7: Sedoheptulose 7-phosphate + D-Glyceraldehyde 3-phosphate <=> D-Erythrose 4-phosphate + D-Fructose 6-phosphate. Reaction R08575 (Sinme_3093), as in step 9 of module M00165.
Step 8: D-Erythrose 4-phosphate + D-Xylulose 5-phosphate <=> D-Fructose 6-phosphate + D-Glyceraldehyde 3-phosphate. Reaction R01067 (Sinme_1603, Sinme_1604, Sinme_2621, Sinme_2818, Sinme_3972), as in step 7 of module M00165.
Step 9: D-Fructose 6-phosphate <=> alpha-D-Glucose 6-phosphate. alpha-D-Glucose 6-phosphate <=> D-Fructose 6-phosphate (R13199, EC 5.3.1.9). Catalysed by glucose-6-phosphate isomerase: Sinme_0121; glucose-6-phosphate isomerase, archaeal: Sinme_2605, Sinme_4567.
Step 10: alpha-D-Glucose 6-phosphate <=> beta-D-Glucose 6-phosphate (R02739, EC 5.3.1.9). Catalysed by glucose-6-phosphate isomerase: Sinme_0121; glucose-6-phosphate isomerase, archaeal: Sinme_2605, Sinme_4567.

## Citrate cycle (TCA cycle, Krebs cycle) (module M00009, complete in this genome)
Step 1: Acetyl-CoA + Oxaloacetate <=> Citrate. Citrate + CoA <=> Acetyl-CoA + H2O + Oxaloacetate (R00351, EC 2.3.3.1). Catalysed by citrate synthase: Sinme_1311.
Step 2: Citrate <=> Isocitrate. Citrate <=> cis-Aconitate + H2O (R01325, EC 4.2.1.3). Catalysed by aconitate hydratase A / 2-methylisocitrate dehydratase: Sinme_3226. Then: Isocitrate <=> cis-Aconitate + H2O (R01900, EC 4.2.1.3). Catalysed by aconitate hydratase A / 2-methylisocitrate dehydratase: Sinme_3226. Alternatively: Citrate <=> Isocitrate (R01324, EC 4.2.1.3). Catalysed by aconitate hydratase A / 2-methylisocitrate dehydratase: Sinme_3226.
Step 3: Isocitrate <=> 2-Oxoglutarate. Isocitrate + NADP+ <=> Oxalosuccinate + NADPH + H+ (R01899, EC 1.1.1.42). Catalysed by isocitrate dehydrogenase: Sinme_1697. Then: Oxalosuccinate <=> 2-Oxoglutarate + CO2 (R00268, EC 1.1.1.42). Catalysed by isocitrate dehydrogenase: Sinme_1697. Alternatively: Isocitrate + NADP+ <=> 2-Oxoglutarate + CO2 + NADPH + H+ (R00267, EC 1.1.1.42). Catalysed by isocitrate dehydrogenase: Sinme_1697.
Step 4: 2-Oxoglutarate + Enzyme N6-(lipoyl)lysine => [Dihydrolipoyllysine-residue succinyltransferase] S-succinyldihydrolipoyllysine. 2-Oxoglutarate + Thiamin diphosphate <=> 3-Carboxy-1-hydroxypropyl-ThPP + CO2 (R00621, EC 1.2.4.2). Catalysed by 2-oxoglutarate dehydrogenase E1 component: Sinme_3106. Then: 3-Carboxy-1-hydroxypropyl-ThPP + Enzyme N6-(lipoyl)lysine <=> [Dihydrolipoyllysine-residue succinyltransferase] S-succinyldihydrolipoyllysine + Thiamin diphosphate (R03316, EC 1.2.4.2). Catalysed by 2-oxoglutarate dehydrogenase E1 component: Sinme_3106. Alternatively: 2-Oxoglutarate + Enzyme N6-(lipoyl)lysine <=> [Dihydrolipoyllysine-residue succinyltransferase] S-succinyldihydrolipoyllysine + CO2 (R01700, EC 1.2.4.2). Catalysed by 2-oxoglutarate dehydrogenase E1 component: Sinme_3106.
Step 5: [Dihydrolipoyllysine-residue succinyltransferase] S-succinyldihydrolipoyllysine => Succinyl-CoA + Enzyme N6-(dihydrolipoyl)lysine. Succinyl-CoA + Enzyme N6-(dihydrolipoyl)lysine <=> CoA + [Dihydrolipoyllysine-residue succinyltransferase] S-succinyldihydrolipoyllysine (R02570, EC 2.3.1.61). Catalysed by 2-oxoglutarate dehydrogenase E2 component (dihydrolipoamide succinyltransferase): Sinme_3105, Sinme_4151.
Step 6: Enzyme N6-(dihydrolipoyl)lysine <=> Enzyme N6-(lipoyl)lysine. Enzyme N6-(dihydrolipoyl)lysine + NAD+ <=> Enzyme N6-(lipoyl)lysine + NADH + H+ (R07618, EC 1.8.1.4). Catalysed by dihydrolipoyl dehydrogenase: Sinme_1251, Sinme_2991, Sinme_3101.
Step 7: Succinyl-CoA <=> Succinate. ATP + Succinate + CoA <=> ADP + Orthophosphate + Succinyl-CoA (R00405, EC 6.2.1.5). Catalysed by succinyl-CoA synthetase alpha subunit: Sinme_3107; succinyl-CoA synthetase beta subunit: Sinme_3108.
Step 8: Succinate <=> Fumarate. Quinone + Succinate <=> Hydroquinone + Fumarate (R02164, EC 1.3.5.1). Catalysed by succinate dehydrogenase flavoprotein subunit: Sinme_3123; succinate dehydrogenase iron-sulfur subunit: Sinme_3122; succinate dehydrogenase cytochrome b subunit: Sinme_3125; succinate dehydrogenase membrane anchor subunit: Sinme_3124.
Step 9: Fumarate <=> (S)-Malate. (S)-Malate <=> Fumarate + H2O (R01082, EC 4.2.1.2). Catalysed by fumarate hydratase, class II: Sinme_1764.
Step 10: (S)-Malate <=> Oxaloacetate. (S)-Malate + NAD+ <=> Oxaloacetate + NADH + H+ (R00342, EC 1.1.1.37). Catalysed by malate dehydrogenase: Sinme_3109.

## Valine/isoleucine biosynthesis, pyruvate => valine / 2-oxobutanoate => isoleucine (module M00019, complete in this genome)
Step 1: Pyruvate <=> (S)-2-Acetolactate. (S)-2-Acetolactate + CO2 <=> 2 Pyruvate (R00226, EC 2.2.1.6). Catalysed by acetolactate synthase I/II/III large subunit: Sinme_0210, Sinme_2092, Sinme_2185; acetolactate synthase I/III small subunit: Sinme_2091.
Step 2: (S)-2-Acetolactate <=> 3-Hydroxy-3-methyl-2-oxobutanoic acid (R05071, EC 1.1.1.86). Catalysed by ketol-acid reductoisomerase: Sinme_2045.
Step 3: 3-Hydroxy-3-methyl-2-oxobutanoic acid => (R)-2,3-Dihydroxy-3-methylbutanoate. (R)-2,3-Dihydroxy-3-methylbutanoate + NADP+ <=> 3-Hydroxy-3-methyl-2-oxobutanoic acid + NADPH + H+ (R04440, EC 1.1.1.86). Catalysed by ketol-acid reductoisomerase: Sinme_2045.
  Alternative to steps 2-3: (S)-2-Acetolactate => (R)-2,3-Dihydroxy-3-methylbutanoate. (R)-2,3-Dihydroxy-3-methylbutanoate + NADP+ <=> (S)-2-Acetolactate + NADPH + H+ (R04439, EC 1.1.1.86). Catalysed by ketol-acid reductoisomerase: Sinme_2045.
Step 4: (R)-2,3-Dihydroxy-3-methylbutanoate <=> 3-Methyl-2-oxobutanoic acid. (R)-2,3-Dihydroxy-3-methylbutanoate <=> 3-Methyl-2-oxobutanoic acid + H2O (R04441, EC 4.2.1.9). Catalysed by dihydroxy-acid dehydratase: Sinme_2881.
Step 5: 3-Methyl-2-oxobutanoic acid <=> L-Valine. L-Valine + 2-Oxoglutarate <=> 3-Methyl-2-oxobutanoic acid + L-Glutamate (R01214, EC 2.6.1.42). Catalysed by branched-chain amino acid aminotransferase: Sinme_0681, Sinme_3548.
Step 6: New starting compound: 2-Oxobutanoate <=> (S)-2-Aceto-2-hydroxybutanoate. Pyruvate + 2-Oxobutanoate <=> (S)-2-Aceto-2-hydroxybutanoate + CO2 (R08648, EC 2.2.1.6). Catalysed by acetolactate synthase I/II/III large subunit: Sinme_0210, Sinme_2092, Sinme_2185; acetolactate synthase I/III small subunit: Sinme_2091.
Step 7: (S)-2-Aceto-2-hydroxybutanoate <=> (R)-3-Hydroxy-3-methyl-2-oxopentanoate (R05069, EC 1.1.1.86). Catalysed by ketol-acid reductoisomerase: Sinme_2045.
Step 8: (R)-3-Hydroxy-3-methyl-2-oxopentanoate => (R)-2,3-Dihydroxy-3-methylpentanoate. (R)-2,3-Dihydroxy-3-methylpentanoate + NADP+ <=> (R)-3-Hydroxy-3-methyl-2-oxopentanoate + NADPH + H+ (R05068, EC 1.1.1.86). Catalysed by ketol-acid reductoisomerase: Sinme_2045.
Step 9: (R)-2,3-Dihydroxy-3-methylpentanoate <=> (S)-3-Methyl-2-oxopentanoic acid. (R)-2,3-Dihydroxy-3-methylpentanoate <=> (S)-3-Methyl-2-oxopentanoic acid + H2O (R05070, EC 4.2.1.9). Catalysed by dihydroxy-acid dehydratase: Sinme_2881.
Step 10: (S)-3-Methyl-2-oxopentanoic acid <=> L-Isoleucine. L-Isoleucine + 2-Oxoglutarate <=> (S)-3-Methyl-2-oxopentanoic acid + L-Glutamate (R02199, EC 2.6.1.42). Catalysed by branched-chain amino acid aminotransferase: Sinme_0681, Sinme_3548.

## De novo purine biosynthesis, PRPP + glutamine => IMP (module M00048, complete in this genome)
Step 1: 5-Phospho-alpha-D-ribose 1-diphosphate + L-Glutamine <=> 5-Phosphoribosylamine. 5-Phosphoribosylamine + Diphosphate + L-Glutamate <=> L-Glutamine + 5-Phospho-alpha-D-ribose 1-diphosphate + H2O (R01072, EC 2.4.2.14). Catalysed by amidophosphoribosyltransferase: Sinme_0920.
Step 2: 5-Phosphoribosylamine <=> 5'-Phosphoribosylglycinamide. ATP + 5-Phosphoribosylamine + Glycine <=> ADP + Orthophosphate + 5'-Phosphoribosylglycinamide (R04144, EC 6.3.4.13). Catalysed by phosphoribosylamine---glycine ligase: Sinme_0565.
Step 3: 5'-Phosphoribosylglycinamide <=> 5'-Phosphoribosyl-N-formylglycinamide. 10-Formyltetrahydrofolate + 5'-Phosphoribosylglycinamide <=> Tetrahydrofolate + 5'-Phosphoribosyl-N-formylglycinamide (R04325, EC 2.1.2.2). Catalysed by phosphoribosylglycinamide formyltransferase 1: Sinme_0979.
Step 4: 5'-Phosphoribosyl-N-formylglycinamide <=> 2-(Formamido)-N1-(5'-phosphoribosyl)acetamidine. ATP + 5'-Phosphoribosyl-N-formylglycinamide + L-Glutamine + H2O <=> ADP + Orthophosphate + 2-(Formamido)-N1-(5'-phosphoribosyl)acetamidine + L-Glutamate (R04463, EC 6.3.5.3). Catalysed by phosphoribosylformylglycinamidine synthase subunit PurS: Sinme_1677; phosphoribosylformylglycinamidine synthase subunit PurQ / glutaminase: Sinme_1678; phosphoribosylformylglycinamidine synthase subunit PurL: Sinme_1683.
Step 5: 2-(Formamido)-N1-(5'-phosphoribosyl)acetamidine <=> Aminoimidazole ribotide. ATP + 2-(Formamido)-N1-(5'-phosphoribosyl)acetamidine <=> ADP + Orthophosphate + Aminoimidazole ribotide (R04208, EC 6.3.3.1). Catalysed by phosphoribosylformylglycinamidine cyclo-ligase: Sinme_0980.
Step 6: Aminoimidazole ribotide <=> 5-Carboxyamino-1-(5-phospho-D-ribosyl)imidazole. ATP + Aminoimidazole ribotide + HCO3- <=> ADP + Orthophosphate + 5-Carboxyamino-1-(5-phospho-D-ribosyl)imidazole (R07404, EC 6.3.4.18). Catalysed by 5-(carboxyamino)imidazole ribonucleotide synthase: Sinme_2841.
Step 7: 5-Carboxyamino-1-(5-phospho-D-ribosyl)imidazole <=> 1-(5-Phospho-D-ribosyl)-5-amino-4-imidazolecarboxylate (R07405, EC 5.4.99.18). Catalysed by 5-(carboxyamino)imidazole ribonucleotide mutase: Sinme_2840.
Step 8: 1-(5-Phospho-D-ribosyl)-5-amino-4-imidazolecarboxylate <=> 1-(5'-Phosphoribosyl)-5-amino-4-(N-succinocarboxamide)-imidazole. ATP + 1-(5-Phospho-D-ribosyl)-5-amino-4-imidazolecarboxylate + L-Aspartate <=> ADP + Orthophosphate + 1-(5'-Phosphoribosyl)-5-amino-4-(N-succinocarboxamide)-imidazole (R04591, EC 6.3.2.6). Catalysed by phosphoribosylaminoimidazole-succinocarboxamide synthase: Sinme_1676.
Step 9: 1-(5'-Phosphoribosyl)-5-amino-4-(N-succinocarboxamide)-imidazole <=> 1-(5'-Phosphoribosyl)-5-amino-4-imidazolecarboxamide. 1-(5'-Phosphoribosyl)-5-amino-4-(N-succinocarboxamide)-imidazole <=> Fumarate + 1-(5'-Phosphoribosyl)-5-amino-4-imidazolecarboxamide (R04559, EC 4.3.2.2). Catalysed by adenylosuccinate lyase: Sinme_1663.
Step 10: 1-(5'-Phosphoribosyl)-5-amino-4-imidazolecarboxamide <=> 1-(5'-Phosphoribosyl)-5-formamido-4-imidazolecarboxamide. 10-Formyltetrahydrofolate + 1-(5'-Phosphoribosyl)-5-amino-4-imidazolecarboxamide <=> Tetrahydrofolate + 1-(5'-Phosphoribosyl)-5-formamido-4-imidazolecarboxamide (R04560, EC 2.1.2.3). Catalysed by phosphoribosylaminoimidazolecarboxamide formyltransferase / IMP cyclohydrolase: Sinme_3313.
Step 11: 1-(5'-Phosphoribosyl)-5-formamido-4-imidazolecarboxamide <=> IMP. IMP + H2O <=> 1-(5'-Phosphoribosyl)-5-formamido-4-imidazolecarboxamide (R01127, EC 3.5.4.10). Catalysed by phosphoribosylaminoimidazolecarboxamide formyltransferase / IMP cyclohydrolase: Sinme_3313.

## Cobalamin biosynthesis, aerobic, uroporphyrinogen III => precorrin 2 => cobyrinate a,c-diamide (module M00925, complete in this genome)
Step 1: Uroporphyrinogen III <=> Precorrin 2. 2 S-Adenosyl-L-methionine + Uroporphyrinogen III <=> 2 S-Adenosyl-L-homocysteine + Precorrin 2 (R03194, EC 2.1.1.107). Catalysed by uroporphyrin-III C-methyltransferase / precorrin-2 dehydrogenase / sirohydrochlorin ferrochelatase: Sinme_1270, Sinme_4605; uroporphyrin-III C-methyltransferase: Sinme_1917.
Step 2: Precorrin 2 <=> Precorrin 3A. S-Adenosyl-L-methionine + Precorrin 2 <=> S-Adenosyl-L-homocysteine + Precorrin 3A + H+ (R03948, EC 2.1.1.130). Catalysed by precorrin-2/cobalt-factor-2 C20-methyltransferase: Sinme_2976.
Step 3: Precorrin 3A <=> Precorrin 3B. Precorrin 3A + Oxygen + NADH + H+ <=> Precorrin 3B + NAD+ + H2O (R05217, EC 1.14.13.83). Catalysed by precorrin-3B synthase: Sinme_2978.
